Reactions with no subsystem in Clostridium sp. CL-2 (metagenomic species pangenome msp_1820) (part 1 of 2)
Subsystem of Gut microbiome atlas model msp_1820, a genome-scale metabolic model of Clostridium sp. CL-2 (metagenomic species pangenome msp_1820). It holds 440 reactions.

1. NADH:hydrogen-peroxide oxidoreductase, EC 1.11.1.1
   NADH + H2O2 + H+ -> 2 H2O + NAD  (cytosol)

2. CoA:NAD+ oxidoreductase, EC 1.8.1.14
   NADH + H+ + CoA-disulfide -> NAD + 2 CoA  (cytosol)

3. Triphosphate phosphohydrolase, EC 3.6.1.25, 3.6.1.1
   Phosphate + PPi -> H2O + Triphosphate  (cytosol)

4. adenylate kinase (Inorganic triphosphate), EC 2.7.4.3
   AMP + H+ + Triphosphate <-> ADP + PPi  (cytosol)

5. Adenosine 3',5'-bisphosphate 3'(2')-phosphohydrolase, EC 3.1.3.7
   H2O + Adenosine 3-5-bisphosphate -> Phosphate + AMP + H+  (cytosol)

6. S-Adenosyl-L-homocysteine aminohydrolase, EC 3.5.4.28
   NH3 + S-Inosyl-L-homocysteine -> H2O + S-Adenosyl-homocysteine + H+  (cytosol)

7. S-Adenosyl-L-methionine:uroporphyrin-III C-methyltransferase, EC 2.1.1.107
   2 S-Adenosyl-L-methionine + 2 H+ + Uroporphyrin III <-> 2 S-Adenosyl-homocysteine + Sirohydrochlorin  (cytosol)

8. uroporphyrinogen methyltransferase, EC 2.1.1.107
   2 S-Adenosyl-L-methionine + UroporphyrinogenIII <-> 2 S-Adenosyl-homocysteine + 4 H+ + Sirohydrochlorin  (cytosol)

9. sirohydrochlorin ferrochelatase
   Fe2+ + Sirohydrochlorin <-> 2 H+ + Siroheme  (cytosol)

10. Biomass_Bacteria
   54.613 H2O + 59.98 ATP + 0.001787 NAD + 4.5e-05 NADH + 0.000335 NADPH + 0.000112 NADP + 0.000168 CoA + 0.01128 NH3 + 0.000223 FAD + 0.000223 Pyridoxal phosphate + 0.000223 S-Adenosyl-L-methionine + 0.000279 Acetyl-CoA + 0.2557 L-Glutamate + 0.000223 Heme + 0.003008 Mn2+ + 0.5953 Glycine + 0.003008 Zn2+ + 0.4991 L-Alanine + 0.2091 GTP + 0.3334 L-Lysine + 0.2342 L-Aspartate + 0.000223 GSH + 0.00376 Sulfate + 0.2874 L-Arginine + 0.1298 CTP + 0.2557 L-Glutamine + 0.2097 L-Serine + 0.000223 TPP + 0.003008 Cu2+ + 0.1493 L-Methionine + 0.1401 UTP + 0.004512 Ca2+ + 0.05523 L-Tryptophan + 0.18 L-Phenylalanine + 0.134 L-Tyrosine + 3.1e-05 Malonyl-CoA + 9.8e-05 Succinyl-CoA + 0.08899 L-Cysteine + 0.000223 Tetrahydrofolate + 0.004512 Cl- + 0.4378 L-Leucine + 0.02481 dATP + 0.03327 Putrescine + 0.0921 L-Histidine + 0.000223 5-10-Methylenetetrahydrofolate + 0.2148 L-Proline + 0.2342 L-Asparagine + 0.003008 Co2+ + 0.4119 L-Valine + 0.2465 L-Threonine + 0.000223 10-Formyltetrahydrofolate + 0.000223 Chorismate + 0.000223 Riboflavin + 0.02561 dGTP + 0.007519 Mg + 0.006744 Spermidine + 0.2823 L-Isoleucine + 0.000223 5-Methyltetrahydrofolate + 0.02561 dCTP + 0.02481 TTP + 0.000223 Siroheme + 5.5e-05 Bactoprenyl diphosphate + 0.006767 Fe2+ + 0.006767 fe3 + 0.001345 two linked disacharide tripeptide murein units (uncrosslinked, middle of chain) + 0.000605 two disacharide linked murein units, tripeptide crosslinked tetrapeptide (A2pm->D-ala) (middle of chain) + 0.005381 two linked disacharide tetrapeptide murein units (uncrosslinked, middle of chain) + 0.005448 two disacharide linked murein units, tetrapeptide corsslinked tetrapeptide (A2pm->D-ala) (middle of chain) + 0.000673 three disacharide linked murein units (tetrapeptide crosslinked tetrapeptide (A2pm->D-ala) & tetrapeptide corsslinked tetrapeptide (A2pm->D-ala)) (middle of chain) -> 59.81 ADP + 58.8062 Phosphate + 0.7498 PPi + 59.81 H+ + Biomass  (cytosol)

11. 2,3-Diaminopropionate ammonia-lyase, EC 4.3.1.15
   H2O + H+ + 2,3-Diaminopropionate -> 2 NH3 + Pyruvate  (cytosol)

12. Cystathionine L-homocysteine-lyase (deaminating), EC 4.4.1.8
   H2O + Cystathionine <-> NH3 + Pyruvate + Homocysteine  (cytosol)

13. 2-Acetolactate pyruvate-lyase (carboxylating), EC 2.2.1.6
   TPP + ALCTT <-> Pyruvate + 2-Hydroxyethyl-ThPP  (cytosol)

14. rxn05938, EC 1.2.7.1
   CoA + Pyruvate + Oxidizedferredoxin -> CO2 + Acetyl-CoA + H+ + Reducedferredoxin  (cytosol)

15. Acetyl-CoA:maltose O-acetyltransferase, EC 2.3.1.79
   Acetyl-CoA + Maltose -> CoA + Acetyl-maltose  (cytosol)

16. Acetyl-CoA:kanamycin-B N6'-acetyltransferase, EC 2.3.1.82
   Acetyl-CoA + Bekanamycin -> CoA + H+ + N6'-Acetylkanamycin-B  (cytosol)

17. Acyl-CoA:beta-D-galactoside 6-acetyltransferase, EC 2.3.1.18
   Acetyl-CoA + beta-D-Galactoside -> CoA + 6-Acetyl-beta-D-galactoside  (cytosol)

18. Acetyl-CoA:carbon-dioxide ligase (ADP-forming), EC 6.4.1.2
   Acetyl-CoA + Carboxybiotin-carboxyl-carrier protein -> Malonyl-CoA + Holo-[carboxylase]  (cytosol)

19. biotin-carboxyl-carrier-protein:carbon-dioxide ligase (ADP-forming), EC 6.3.4.14
   ATP + H2CO3 + Holo-[carboxylase] <-> ADP + Phosphate + H+ + Carboxybiotin-carboxyl-carrier protein  (cytosol)

20. D-glucose O-acetyltransferase, EC 2.3.1.79
   Acetyl-CoA + D-Glucose -> CoA + 6-Acetyl-D-glucose  (cytosol)

21. Spermidine acetyltransferase (N8), EC 2.3.1.57
   Acetyl-CoA + Spermidine -> CoA + H+ + N8-Acetylspermidine  (cytosol)

22. Spermidine acetyltransferase (spermine), EC 2.3.1.57
   2 Acetyl-CoA + Spermine -> 2 CoA + 2 H+ + N1,N12-Diacetylspermine  (cytosol)

23. Acetyl-CoA:histone acetyltransferase, EC 2.3.1.48
   Acetyl-CoA + Histone-L-lysine -> CoA + Acetylhistone  (cytosol)

24. acetyl-CoA:phosphinothricin N-acetyltransferase, EC 2.3.1.183
   Acetyl-CoA + Phosphinothricin <-> CoA + N-Acetylphinothricin  (cytosol)

25. Ferredoxin:NADP+ oxidoreductase, EC 1.18.1.2
   NADP + H+ + Reducedferredoxin <-> NADPH + Oxidizedferredoxin  (cytosol)

26. Reduced ferredoxin:H+ oxidoreductase, EC 1.12.7.2
   2 Oxidizedferredoxin + H2 -> 2 H+ + 2 Reducedferredoxin  (cytosol)

27. 2-oxoglutarate synthase (rev), EC 1.2.7.3
   CO2 + H+ + Succinyl-CoA + Reducedferredoxin <-> CoA + 2-Oxoglutarate + Oxidizedferredoxin  (cytosol)

28. 4-Hydroxy-L-glutamate:2-oxoglutarate aminotransferase, EC 2.6.1.23, 2.6.1.1
   2-Oxoglutarate + 4-Hydroxy-L-glutamate <-> L-Glutamate + 4-Hydroxy-2-oxoglutarate  (cytosol)

29. 10-Formyltetrahydrofolate:L-glutamate ligase (ADP-forming), EC 6.3.2.12, 6.3.2.17
   ATP + L-Glutamate + 10-Formyltetrahydrofolate -> ADP + Phosphate + H+ + 10-Formyl-THF-L-glutamate  (cytosol)

30. 10-Formyltetrahydrofolyl L-glutamate:L-glutamate gamma-ligase, EC 6.3.2.17
   ATP + L-Glutamate + 10-Formyl-THF-L-glutamate -> ADP + Phosphate + H+ + 10-Formyl-THF-polyglutamate  (cytosol)

31. rxn11732, EC 1.1.1.95
   NADH + 2-Oxoglutarate + H+ -> NAD + 2-Hydroxyglutarate  (cytosol)

32. 2-oxobutanoate:ferredoxin 2-oxidoreductase (CoA-propionylating), EC 1.2.7.1, 1.2.7.2
   CoA + 2-Oxobutyrate + Oxidizedferredoxin <-> CO2 + H+ + Propionyl-CoA + Reducedferredoxin  (cytosol)

33. Ferredoxin:NAD oxidoreductase, EC 1.18.1.3
   NADH + Oxidizedferredoxin -> NAD + H+ + Reducedferredoxin  (cytosol)

34. Phosphoenolpyruvate:protein-L-histidine N-pros-phosphotransferase, EC 2.7.3.9
   Pyruvate + H+ + Protein N-pros-phosphohistidine -> Phosphoenolpyruvate + Protein histidine  (cytosol)

35. CTP:pyruvate O2-phosphotransferase, EC 2.7.1.40
   Phosphoenolpyruvate + CDP -> Pyruvate + CTP  (cytosol)

36. PDH2, EC 1.2.7.1
   CoA + Pyruvate + FMN + H+ -> CO2 + Acetyl-CoA + FMNH2  (cytosol)

37. TMDSf, EC 2.1.1.45
   5-10-Methylenetetrahydrofolate + dUMP + FMNH2 <-> FMN + Tetrahydrofolate + dTMP  (cytosol)

38. 5,6,7,8-Tetrahydrofolate:NAD+ oxidoreductase, EC 1.5.1.3
   NAD + Tetrahydrofolate -> NADH + 3 H+ + Folate  (cytosol)

39. 5,6,7,8-Tetrahydrofolate:NADP+ oxidoreductase, EC 1.5.1.3
   NADP + Tetrahydrofolate -> NADPH + 3 H+ + Folate  (cytosol)

40. rxn90004, EC 2.7.1.40
   Pyruvate + dCTP <-> Phosphoenolpyruvate + dCDP  (cytosol)

41. UTP:pyruvate O2-phosphotransferase, EC 2.7.1.40
   UDP + Phosphoenolpyruvate -> Pyruvate + UTP  (cytosol)

42. rxn90005, EC 2.7.1.40
   Pyruvate + TTP <-> Phosphoenolpyruvate + dTDP  (cytosol)

43. ITP:pyruvate O2-phosphotransferase, EC 2.7.1.40
   Phosphoenolpyruvate + IDP -> Pyruvate + ITP  (cytosol)

44. ITP:D-fructose-6-phosphate 1-phosphotransferase, EC 2.7.1.11
   ITP + D-fructose-6-phosphate -> IDP + D-fructose-1,6-bisphosphate  (cytosol)

45. adentylate kinase (ITP), EC 2.7.4.3
   AMP + ITP <-> ADP + IDP  (cytosol)

46. ITP:Sedoheptulose 7-phosphate 1-phosphotransferase, EC 2.7.1.11
   ITP + Sedoheptulose7-phosphate -> IDP + Sedoheptulose 1,7-bisphosphate  (cytosol)

47. UTP:D-fructose-6-phosphate 1-phosphotransferase, EC 2.7.1.11
   UTP + D-fructose-6-phosphate -> UDP + D-fructose-1,6-bisphosphate  (cytosol)

48. UTP:Sedoheptulose 7-phosphate 1-phosphotransferase, EC 2.7.1.11
   UTP + Sedoheptulose7-phosphate -> UDP + Sedoheptulose 1,7-bisphosphate  (cytosol)

49. UDP-N-acetylglucosamine diphosphorylase, EC 2.7.7.23
   UTP + N-Acetyl-D-glucosamine1-phosphate <-> PPi + UDP-N-acetyl-D-galactosamine  (cytosol)

50. UDP-N-acetyl-D-galactosamine pyrophosphohydrolase (periplasm), EC 3.6.1.45
   H2O + UDP-N-acetyl-D-galactosamine -> UMP + N-Acetyl-D-galactosamine 1-phosphate  (cytosol)

51. UDPMurAc(oyl-L-Ala-D-gamma-Glu-L-Lys-D-Ala-D-Ala):undecaprenyl-, EC 2.7.8.13
   Undecaprenylphosphate + UDP-N-acetylmuramoyl-L-alanyl-D-glutamyl-L-lysyl-D-alanyl-D-alanine <-> UMP + N-acetylmuramoyl-L-alanyl-D-glutamyl-L-lysyl-D-alanyl-D-alanine-diphosphoundecaprenol  (cytosol)

52. UDP-N-acetylglucosamine-N-acetylmuramyl-(pentapeptide)pyrophosphoryl-undecaprenol N-acetylglucosamine transferase, EC 2.4.1.227
   UDP-N-acetylglucosamine + N-acetylmuramoyl-L-alanyl-D-glutamyl-L-lysyl-D-alanyl-D-alanine-diphosphoundecaprenol <-> UDP + Undecaprenyl-diphospho-N-acetylmuramoyl-(N-acetylglucosamine)-L-alanyl-D-glutamyl-L-lysyl-D-alanyl-D-alanine  (cytosol)

53. Undecaprenyl-diphospho-N-acetylmuramoyl-(N-acetylglucosamine)-, EC 6.3.1.2
   ATP + NH3 + Undecaprenyl-diphospho-N-acetylmuramoyl-(N-acetylglucosamine)-L-alanyl-D-glutamyl-L-lysyl-D-alanyl-D-alanine -> ADP + Phosphate + H+ + Undecaprenyl-diphospho-N-acetylmuramoyl-(N-acetylglucosamine)-L-alanyl-D-glutaminyl-L-lysyl-D-alanyl-D-alanine  (cytosol)

54. N-acetyl-D-galactosamine 1-phosphatase (periplasm), EC 3.1.3.10
   H2O + N-Acetyl-D-galactosamine 1-phosphate -> Phosphate + H+ + N-Acetyl-D-chondrosamine  (cytosol)

55. CTP:D-fructose-6-phosphate 1-phosphotransferase, EC 2.7.1.11
   CTP + D-fructose-6-phosphate -> CDP + D-fructose-1,6-bisphosphate  (cytosol)

56. CTP:Sedoheptulose 7-phosphate 1-phosphotransferase, EC 2.7.1.11
   CTP + Sedoheptulose7-phosphate -> CDP + Sedoheptulose 1,7-bisphosphate  (cytosol)

57. CTP:N-acylneuraminate cytidylyltransferase, EC 2.7.7.43
   CTP + N-Acylneuraminate -> PPi + CMP-N-acylneuraminate  (cytosol)

58. CDP-diacylglycerol synthetase (n-C12:0), EC 2.7.7.41
   CTP + 1,2-didodecanoyl-sn-glycerol 3-phosphate <-> PPi + CDP-1,2-didodecanoylglycerol  (cytosol)

59. Phosphatidylglycerol synthase (n-C12:0), EC 2.7.8.5
   Glycerol-3-phosphate + CDP-1,2-didodecanoylglycerol <-> CMP + Phosphatidylglycerophosphate didodecanoyl  (cytosol)

60. CDP-diacylglycerol synthetase (n-C14:0), EC 2.7.7.41
   CTP + 1,2-ditetradecanoyl-sn-glycerol 3-phosphate <-> PPi + CDP-1,2-ditetradecanoylglycerol  (cytosol)

61. Phosphatidylglycerol synthase (n-C14:0), EC 2.7.8.5
   Glycerol-3-phosphate + CDP-1,2-ditetradecanoylglycerol <-> CMP + Phosphatidylglycerophosphate ditetradecanoyl  (cytosol)

62. CDP-diacylglycerol synthetase (n-C14:1), EC 2.7.7.41
   CTP + 1,2-ditetradec-7-enoyl-sn-glycerol 3-phosphate <-> PPi + CDP-1,2-ditetradec-7-enoylglycerol  (cytosol)

63. Phosphatidylglycerol synthase (n-C14:1), EC 2.7.8.5
   Glycerol-3-phosphate + CDP-1,2-ditetradec-7-enoylglycerol <-> CMP + Phosphatidylglycerophosphate ditetradec-7-enoyl  (cytosol)

64. CDP-diacylglycerol synthetase (n-C16:0), EC 2.7.7.41
   CTP + 1,2-dihexadecanoyl-sn-glycerol 3-phosphate <-> PPi + CDP-1,2-dihexadecanoylglycerol  (cytosol)

65. Phosphatidylglycerol synthase (n-C16:0), EC 2.7.8.5
   Glycerol-3-phosphate + CDP-1,2-dihexadecanoylglycerol -> CMP + Phosphatidylglycerophosphate dihexadecanoyl  (cytosol)

66. CDP-diacylglycerol synthetase (n-C16:1), EC 2.7.7.41
   CTP + 1,2-dihexadec-9-enoyl-sn-glycerol 3-phosphate <-> PPi + CDP-1,2-dihexadec-9-enoylglycerol  (cytosol)

67. Phosphatidylglycerol synthase (n-C16:1), EC 2.7.8.5
   Glycerol-3-phosphate + CDP-1,2-dihexadec-9-enoylglycerol <-> CMP + Phosphatidylglycerophosphate dihexadec-9-enoyl  (cytosol)

68. CDP-diacylglycerol synthetase (n-C18:0), EC 2.7.7.41
   CTP + 1,2-dioctadecanoyl-sn-glycerol 3-phosphate <-> PPi + CDP-1,2-dioctadecanoylglycerol  (cytosol)

69. Phosphatidylglycerol synthase (n-C18:0), EC 2.7.8.5
   Glycerol-3-phosphate + CDP-1,2-dioctadecanoylglycerol <-> CMP + Phosphatidylglycerophosphate dioctadecanoyl  (cytosol)

70. CDP-diacylglycerol synthetase (n-C18:1), EC 2.7.7.41
   CTP + 1,2-dioctadec-11-enoyl-sn-glycerol 3-phosphate <-> PPi + CDP-1,2-dioctadec-11-enoylglycerol  (cytosol)

71. Phosphatidylglycerol synthase (n-C18:1), EC 2.7.8.5
   Glycerol-3-phosphate + CDP-1,2-dioctadec-11-enoylglycerol <-> CMP + Phosphatidylglycerophosphate dioctadec-11-enoyl  (cytosol)

72. ribonucleoside-triphosphate reductase (CTP) (flavodoxin)
   CTP + flavodoxin (reduced) <-> H2O + dCTP + flavodoxin (oxidized)  (cytosol)

73. flavodoxin reductase (NADPH), EC 1.18.1.2
   NADPH + H+ + flavodoxin (oxidized) <-> NADP + flavodoxin (reduced)  (cytosol)

74. ribonucleoside-triphosphate reductase (ATP) (flavodoxin)
   ATP + flavodoxin (reduced) <-> H2O + dATP + flavodoxin (oxidized)  (cytosol)

75. phosphopantothenate-cysteine ligase, EC 6.3.2.5
   CTP + L-Cysteine + 4-phosphopantothenate -> Phosphate + H+ + CDP + (R)-4'-Phosphopantothenoyl-L-cysteine  (cytosol)

76. isoheptadecanoyl-phosphatidate cytidylyltransferase, EC 2.7.7.41
   CTP + 1,2-diisoheptadecanoyl-sn-glycerol 3-phosphate <-> PPi + CDP-1,2-diisoheptadecanoylglycerol  (cytosol)

77. isoheptadecanoyl-CDPdiacylglycerol:sn-glycerol-3-phosphate 3-phosphatidyltransferase, EC 2.7.8.5
   Glycerol-3-phosphate + CDP-1,2-diisoheptadecanoylglycerol -> CMP + Diisoheptadecanoylphosphatidylglycerophosphate  (cytosol)

78. anteisoheptadecanoyl-phosphatidate cytidylyltransferase, EC 2.7.7.41
   CTP + 1,2-dianteisoheptadecanoyl-sn-glycerol 3-phosphate <-> PPi + CDP-1,2-dianteisoheptadecanoylglycerol  (cytosol)

79. anteisoheptadecanoyl-CDPdiacylglycerol:sn-glycerol-3-phosphate 3-phosphatidyltransferase, EC 2.7.8.5
   Glycerol-3-phosphate + CDP-1,2-dianteisoheptadecanoylglycerol -> CMP + Dianteisoheptadecanoylphosphatidylglycerophosphate  (cytosol)

80. isotetradecanoyl-phosphatidate cytidylyltransferase, EC 2.7.7.41
   CTP + 1,2-diisotetradecanoyl-sn-glycerol 3-phosphate <-> PPi + CDP-1,2-diisotetradecanoylglycerol  (cytosol)

81. isotetradecanoyl-CDPdiacylglycerol:sn-glycerol-3-phosphate 3-phosphatidyltransferase, EC 2.7.8.5
   Glycerol-3-phosphate + CDP-1,2-diisotetradecanoylglycerol -> CMP + Diisotetradecanoylphosphatidylglycerophosphate  (cytosol)

82. isopentadecanoyl-phosphatidate cytidylyltransferase, EC 2.7.7.41
   CTP + 1,2-diisopentadecanoyl-sn-glycerol 3-phosphate <-> PPi + CDP-1,2-diisopentadecanoylglycerol  (cytosol)

83. isopentadecanoyl-CDPdiacylglycerol:sn-glycerol-3-phosphate 3-phosphatidyltransferase, EC 2.7.8.5
   Glycerol-3-phosphate + CDP-1,2-diisopentadecanoylglycerol -> CMP + Diisopentadecanoylphosphatidylglycerophosphate  (cytosol)

84. anteisopentadecanoyl-phosphatidate cytidylyltransferase, EC 2.7.7.41
   CTP + 1,2-dianteisopentadecanoyl-sn-glycerol 3-phosphate <-> PPi + CDP-1,2-dianteisopentadecanoylglycerol  (cytosol)

85. anteisopentadecanoyl-CDPdiacylglycerol:sn-glycerol-3-phosphate 3-phosphatidyltransferase, EC 2.7.8.5
   Glycerol-3-phosphate + CDP-1,2-dianteisopentadecanoylglycerol -> CMP + Dianteisopentadecanoylphosphatidylglycerophosphate  (cytosol)

86. isohexadecanoyl-phosphatidate cytidylyltransferase, EC 2.7.7.41
   CTP + 1,2-diisohexadecanoyl-sn-glycerol 3-phosphate <-> PPi + CDP-1,2-diisohexadecanoylglycerol  (cytosol)

87. isohexadecanoyl-CDPdiacylglycerol:sn-glycerol-3-phosphate 3-phosphatidyltransferase, EC 2.7.8.5
   Glycerol-3-phosphate + CDP-1,2-diisohexadecanoylglycerol -> CMP + Diisohexadecanoylphosphatidylglycerophosphate  (cytosol)

88. (S)-2-Aceto-2-hydroxybutanoate pyruvate-lyase (carboxylating), EC 2.2.1.6
   2-Oxobutyrate + 2-Hydroxyethyl-ThPP -> TPP + 2-Aceto-2-hydroxybutanoate  (cytosol)

89. D-xylulose-5-phosphate:thiamin diphosphate, EC 2.2.1.1, 2.2.1.3
   TPP + D-Xylulose5-phosphate <-> Glyceraldehyde3-phosphate + 2-(1,2-Dihydroxyethyl)-TPP  (cytosol)

90. D-Sedoheptulose-7-phosphate:thiamin diphosphate, EC 2.2.1.1
   TPP + Sedoheptulose7-phosphate <-> ribose-5-phosphate + 2-(1,2-Dihydroxyethyl)-TPP  (cytosol)

91. thiamin diphosphatase, extracellular, EC 3.1.3.2
   2 H2O + TPP -> 2 Phosphate + 2 H+ + Thiamin  (cytosol)

92. ATP:D-fructose 6-phosphotransferase, EC 2.7.1.1, 2.7.1.4
   ATP + D-Fructose -> ADP + D-fructose-6-phosphate  (cytosol)

93. Pyrophosphate:D-fructose-6-phosphate 1-phosphotransferase, EC 2.7.1.90
   PPi + D-fructose-6-phosphate -> Phosphate + H+ + D-fructose-1,6-bisphosphate  (cytosol)

94. D-Glucose-6-phosphate ketol-isomerase, EC 5.3.1.9
   D-glucose-6-phosphate <-> D-fructose-6-phosphate  (cytosol)

95. D-Mannose-6-phosphate ketol-isomerase, EC 5.3.1.8
   D-mannose-6-phosphate <-> D-fructose-6-phosphate  (cytosol)

96. trans-1,2-dihydrobenzene-1,2-diol:NADP+ oxidoreductase, EC 1.3.1.20
   NADP + trans-1,2-Dihydrobenzene-1,2-diol -> NADPH + H+ + Catechol  (cytosol)

97. Glycerophosphodiester glycerophosphohydrolase, EC 3.1.4.46
   H2O + Glycerophosphodiester -> Alcohol + Glycerol-3-phosphate  (cytosol)

98. thiol-containing-reductant:hydroperoxide oxidoreductase, EC 1.11.1.15
   H2O + Alcohol + R-S-S-R -> 2 RSH + ROOH  (cytosol)

99. thiol-containing-reductant:hydroperoxide oxidoreductase, EC 1.11.1.15
   2 RSH + ROOH <-> H2O + ROH + R-S-S-R  (cytosol)

100. G3POA_BS, EC 2.3.1.15
   Glycerol-3-phosphate + 0.1 Palmitoyl-CoA + 0.03 strcoa + 0.03 Myristoyl-CoA + 0.07 fa11coa + 0.17 fa12coa + 0.01 fa1coa + 0.2 fa3coa + 0.34 fa4coa + 0.05 fa6coa <-> CoA + 0.01 1ag3p_BS  (cytosol)

101. glycerol-3-phosphate O-acyltransferase, EC 2.3.1.15
   Glycerol-3-phosphate + 0.1 Palmitoyl-CoA + 0.03 strcoa + 0.03 Myristoyl-CoA + 0.07 Iso-C17:0 CoA + 0.17 Anteiso-C17:0 CoA + 0.01 Iso-C14:0 CoA + 0.2 Iso-C15:0 CoA + 0.34 Anteiso-C15:0 CoA + 0.05 Iso-C16:0 CoA <-> CoA + 0.01 1ag3p_BS  (cytosol)

102. glycerol-3-phosphate acyltransferase (C12:0), EC 2.3.1.15
   Glycerol-3-phosphate + Dodecanoyl-ACP -> ACP + 1-dodecanoyl-sn-glycerol 3-phosphate  (cytosol)

103. 1-tetradec-7-enoyl-sn-glycerol 3-phosphate O-acyltransferase (n-C14:1), EC 2.3.1.51
   Tetradecenoyl-ACP + 1-tetradec-7-enoyl-sn-glycerol 3-phosphate <-> ACP + 1,2-ditetradec-7-enoyl-sn-glycerol 3-phosphate  (cytosol)

104. 1-octadec-7-enoyl-sn-glycerol 3-phosphate O-acyltransferase (n-C18:1), EC 2.3.1.51
   Octadecenoyl-ACP + 1-octadec-11-enoyl-sn-glycerol 3-phosphate <-> ACP + 1,2-dioctadec-11-enoyl-sn-glycerol 3-phosphate  (cytosol)

105. glycerol-3-phosphate acyltransferase (C14:1), EC 2.3.1.15
   Glycerol-3-phosphate + Tetradecenoyl-ACP <-> ACP + 1-tetradec-7-enoyl-sn-glycerol 3-phosphate  (cytosol)

106. glycerol-3-phosphate acyltransferase (C18:1), EC 2.3.1.15
   Glycerol-3-phosphate + Octadecenoyl-ACP <-> ACP + 1-octadec-11-enoyl-sn-glycerol 3-phosphate  (cytosol)

107. Lysophospholipase L1 (2-acylglycerophosphotidate, n-C18:1) (periplasm), EC 3.1.1.5
   H2O + 1-octadec-11-enoyl-sn-glycerol 3-phosphate -> H+ + Glycerol-3-phosphate + octadecenoate  (cytosol)

108. glycerol-3-phosphate acyltransferase (C14:0), EC 2.3.1.15
   Glycerol-3-phosphate + Myristoyl-ACP -> ACP + 1-tetradecanoyl-sn-glycerol 3-phosphate  (cytosol)

109. 1-tetradecanoyl-sn-glycerol 3-phosphate O-acyltransferase (n-C14:0), EC 2.3.1.51
   Myristoyl-ACP + 1-tetradecanoyl-sn-glycerol 3-phosphate -> ACP + 1,2-ditetradecanoyl-sn-glycerol 3-phosphate  (cytosol)

110. Lysophospholipase L1 (2-acylglycerophosphotidate, n-C14:0) (periplasm), EC 3.1.1.5
   H2O + 1-tetradecanoyl-sn-glycerol 3-phosphate -> H+ + Glycerol-3-phosphate + Myristic acid  (cytosol)

111. glycerol-3-phosphate acyltransferase (C16:0), EC 2.3.1.15
   Glycerol-3-phosphate + Palmitoyl-ACP -> ACP + 1-hexadecanoyl-sn-glycerol 3-phosphate  (cytosol)

112. 1-hexadecanoyl-sn-glycerol 3-phosphate O-acyltransferase (n-C16:0), EC 2.3.1.51
   Palmitoyl-ACP + 1-hexadecanoyl-sn-glycerol 3-phosphate -> ACP + 1,2-dihexadecanoyl-sn-glycerol 3-phosphate  (cytosol)

113. Lysophospholipase L1 (2-acylglycerophosphotidate, n-C16:0) (periplasm), EC 3.1.1.5
   H2O + 1-hexadecanoyl-sn-glycerol 3-phosphate -> H+ + Glycerol-3-phosphate + Palmitate  (cytosol)

114. glycerol-3-phosphate acyltransferase (C16:1), EC 2.3.1.15
   Glycerol-3-phosphate + Hexadecenoyl-ACP -> ACP + 1-hexadec-9-enoyl-sn-glycerol 3-phosphate  (cytosol)

115. 1-hexadec-7-enoyl-sn-glycerol 3-phosphate O-acyltransferase (n-C16:1), EC 2.3.1.51
   Hexadecenoyl-ACP + 1-hexadec-9-enoyl-sn-glycerol 3-phosphate -> ACP + 1,2-dihexadec-9-enoyl-sn-glycerol 3-phosphate  (cytosol)

116. Lysophospholipase L1 (2-acylglycerophosphotidate, n-C16:1) (periplasm), EC 3.1.1.5
   H2O + 1-hexadec-9-enoyl-sn-glycerol 3-phosphate -> H+ + Glycerol-3-phosphate + hexadecenoate  (cytosol)

117. glycerol-3-phosphate acyltransferase (C18:0), EC 2.3.1.15
   Glycerol-3-phosphate + Octadecanoyl-ACP -> ACP + 1-octadecanoyl-sn-glycerol 3-phosphate  (cytosol)

118. 1-octadecanoyl-sn-glycerol 3-phosphate O-acyltransferase (n-C18:0), EC 2.3.1.51
   Octadecanoyl-ACP + 1-octadecanoyl-sn-glycerol 3-phosphate -> ACP + 1,2-dioctadecanoyl-sn-glycerol 3-phosphate  (cytosol)

119. Lysophospholipase L1 (2-acylglycerophosphotidate, n-C18:0) (periplasm), EC 3.1.1.5
   H2O + 1-octadecanoyl-sn-glycerol 3-phosphate -> H+ + Glycerol-3-phosphate + ocdca  (cytosol)

120. palmitoyl-glycerol-3-phosphate O-acyltransferase, EC 2.3.1.15
   Glycerol-3-phosphate + Palmitoyl-CoA -> CoA + 1-hexadecanoyl-sn-glycerol 3-phosphate  (cytosol)

121. palmitoyl-1-acylglycerol-3-phosphate O-acyltransferase, EC 2.3.1.51
   Palmitoyl-CoA + 1-hexadecanoyl-sn-glycerol 3-phosphate -> CoA + 1,2-dihexadecanoyl-sn-glycerol 3-phosphate  (cytosol)

122. myristoyl-glycerol-3-phosphate O-acyltransferase, EC 2.3.1.15
   Glycerol-3-phosphate + Myristoyl-CoA -> CoA + 1-tetradecanoyl-sn-glycerol 3-phosphate  (cytosol)

123. myristoyl-1-acylglycerol-3-phosphate O-acyltransferase, EC 2.3.1.51
   Myristoyl-CoA + 1-tetradecanoyl-sn-glycerol 3-phosphate -> CoA + 1,2-ditetradecanoyl-sn-glycerol 3-phosphate  (cytosol)

124. isoheptadecanoyl-glycerol-3-phosphate O-acyltransferase, EC 2.3.1.15
   Glycerol-3-phosphate + fa11coa -> CoA + 1-isoheptadecanoyl-sn-glycerol 3-phosphate  (cytosol)

125. isoheptadecanoyl-1-acylglycerol-3-phosphate O-acyltransferase, EC 2.3.1.51
   fa11coa + 1-isoheptadecanoyl-sn-glycerol 3-phosphate -> CoA + 1,2-diisoheptadecanoyl-sn-glycerol 3-phosphate  (cytosol)

126. anteisoheptadecanoyl-glycerol-3-phosphate O-acyltransferase, EC 2.3.1.15
   Glycerol-3-phosphate + fa12coa -> CoA + 1-anteisoheptadecanoyl-sn-glycerol 3-phosphate  (cytosol)

127. anteisoheptadecanoyl-1-acylglycerol-3-phosphate O-acyltransferase, EC 2.3.1.51
   fa12coa + 1-anteisoheptadecanoyl-sn-glycerol 3-phosphate -> CoA + 1,2-dianteisoheptadecanoyl-sn-glycerol 3-phosphate  (cytosol)

128. isotetradecanoyl-glycerol-3-phosphate O-acyltransferase, EC 2.3.1.15
   Glycerol-3-phosphate + fa1coa -> CoA + 1-isotetradecanoyl-sn-glycerol 3-phosphate  (cytosol)

129. isotetradecanoyl-1-acylglycerol-3-phosphate O-acyltransferase, EC 2.3.1.51
   fa1coa + 1-isotetradecanoyl-sn-glycerol 3-phosphate -> CoA + 1,2-diisotetradecanoyl-sn-glycerol 3-phosphate  (cytosol)

130. isopentadecanoyl-glycerol-3-phosphate O-acyltransferase, EC 2.3.1.15
   Glycerol-3-phosphate + fa3coa -> CoA + 1-isopentadecanoyl-sn-glycerol 3-phosphate  (cytosol)

131. isopentadecanoyl-1-acylglycerol-3-phosphate O-acyltransferase, EC 2.3.1.51
   fa3coa + 1-isopentadecanoyl-sn-glycerol 3-phosphate -> CoA + 1,2-diisopentadecanoyl-sn-glycerol 3-phosphate  (cytosol)

132. anteisopentadecanoyl-glycerol-3-phosphate O-acyltransferase, EC 2.3.1.15
   Glycerol-3-phosphate + fa4coa -> CoA + 1-anteisopentadecanoyl-sn-glycerol 3-phosphate  (cytosol)

133. anteisopentadecanoyl-1-acylglycerol-3-phosphate O-acyltransferase, EC 2.3.1.51
   fa4coa + 1-anteisopentadecanoyl-sn-glycerol 3-phosphate -> CoA + 1,2-dianteisopentadecanoyl-sn-glycerol 3-phosphate  (cytosol)

134. isohexadecanoyl-glycerol-3-phosphate O-acyltransferase, EC 2.3.1.15
   Glycerol-3-phosphate + fa6coa -> CoA + 1-isohexadecanoyl-sn-glycerol 3-phosphate  (cytosol)

135. isohexadecanoyl-1-acylglycerol-3-phosphate O-acyltransferase, EC 2.3.1.51
   fa6coa + 1-isohexadecanoyl-sn-glycerol 3-phosphate -> CoA + 1,2-diisohexadecanoyl-sn-glycerol 3-phosphate  (cytosol)

136. fatty-acid-CoA ligase (octadecanoate transport via vectoral Co-A coupling), EC 6.2.1.3
   ATP + CoA + H+ + ocdca -> PPi + AMP + strcoa  (cytosol)

137. stearoyl-1-acylglycerol-3-phosphate O-acyltransferase, EC 2.3.1.51
   strcoa + 1-octadecanoyl-sn-glycerol 3-phosphate -> CoA + 1,2-dioctadecanoyl-sn-glycerol 3-phosphate  (cytosol)

138. fatty-acid-CoA ligase (hexadecenoate transport via vectoral Co-A coupling), EC 6.2.1.3
   ATP + CoA + H+ + hexadecenoate -> PPi + AMP + Hexadecenoyl-CoA  (cytosol)

139. fatty-acid-CoA ligase (octadecenoate transport via vectoral Co-A coupling), EC 6.2.1.3
   ATP + CoA + H+ + octadecenoate -> PPi + AMP + Octadecenoyl-CoA  (cytosol)

140. Lysophospholipase L1 (2-acylglycerophosphotidate, n-C14:1) (periplasm), EC 3.1.1.5
   H2O + 1-tetradec-7-enoyl-sn-glycerol 3-phosphate -> H+ + Glycerol-3-phosphate + tetradecenoate  (cytosol)

141. fatty-acid-CoA ligase (tetradecenoate transport via vectoral Co-A coupling), EC 6.2.1.3
   ATP + CoA + H+ + tetradecenoate -> PPi + AMP + Tetradecenoyl-CoA  (cytosol)

142. 1-tetradecanoyl-sn-glycerol 3-phosphate O-acyltransferase (n-C12:0), EC 2.3.1.51
   Dodecanoyl-ACP + 1-dodecanoyl-sn-glycerol 3-phosphate -> ACP + 1,2-didodecanoyl-sn-glycerol 3-phosphate  (cytosol)

143. Lysophospholipase L1 (2-acylglycerophosphotidate, n-C12:0) (periplasm), EC 3.1.1.5
   H2O + 1-dodecanoyl-sn-glycerol 3-phosphate -> H+ + Glycerol-3-phosphate + ddca  (cytosol)

144. fatty-acid-CoA ligase (dodecanoate transport via vectoral Co-A coupling), EC 6.2.1.3
   ATP + CoA + H+ + ddca -> PPi + AMP + Lauroyl-CoA  (cytosol)

145. Glycerone phosphate phosphohydrolase (alkaline optimum), EC 3.1.3.1
   H2O + Glycerone-phosphate -> Phosphate + H+ + Glycerone  (cytosol)

146. Dethiobiotin:sulfur sulfurtransferase, EC 2.8.1.6
   2 S + Dethiobiotin -> BIOT + H2S  (cytosol)

147. Biotin:apo-[acetyl-CoA:carbondioxide ligase (ADP-forming)] ligase, EC 6.3.4.15
   ATP + H+ + BIOT + Apo-[acetyl-CoA carboxylase] -> PPi + AMP + Holo-[acetyl-CoA carboxylase]  (cytosol)

148. sn-Glycero-3-phospho-1-inositol glycerophosphohydrolase, EC 3.1.4.44, 3.1.4.46
   H2O + sn-glycero-3-Phospho-1-inositol -> Glycerol-3-phosphate + L-Inositol  (cytosol)

149. 5-Methyltetrahyfrofolate:(acceptor) oxidoreductase, EC 1.5.1.20, 1.7.99.5
   5-10-Methylenetetrahydrofolate + FADH2 <-> FAD + 5-Methyltetrahydrofolate  (cytosol)

150. Phenol sulfate sulfohydrolase, EC 3.1.6.1
   H2O + Arylsulfate -> Sulfate + H+ + Phenol  (cytosol)

151. S-(5-deoxy-D-ribos-5-yl)-L-homocysteine homocysteine-lyase, EC 4.4.1.21
   H2O + S-Ribosylhomocysteine -> D-Ribose + Homocysteine  (cytosol)

152. Carbamoyl-phosphate:putrescine carbamoyltransferase, EC 2.1.3.6
   Putrescine + Carbamoylphosphate -> Phosphate + 2 H+ + N-Carbamoylputrescine  (cytosol)

153. ATP:cellobiose 6-phosphotransferase, EC 2.7.1.85
   ATP + CELB -> ADP + cellobiose 6-phoshate  (cytosol)

154. 6-Phospho-beta-D-glucosyl-(1,4)-D-gluxose glucohydrolase, EC 3.2.1.86
   H2O + cellobiose 6-phoshate -> D-Glucose + D-glucose-6-phosphate  (cytosol)

155. Amylomaltase (maltohexaose), EC 2.4.1.25
   Maltose + Maltohexaose <-> D-Glucose + Maltoheptaose  (cytosol)

156. Glucokinase, EC 2.7.1.2
   ATP + D-Glucose -> ADP + beta-D-Glucose 6-phosphate  (cytosol)

157. beta-glucosidase (methyl-alpha-D-glucoside), EC 3.2.1.21
   H2O + alpha-Methyl-D-glucoside <-> D-Glucose + Methanol  (cytosol)

158. beta-glucosidase, EC 3.2.1.21
   H2O + beta-Methylglucoside <-> D-Glucose + Methanol  (cytosol)

159. Hydorogen-peroxide:hydrogen-peroxide oxidoreductase, EC 1.11.1.6, 1.11.1.7
   H2O2 + Methanol -> 2 H2O + Formaldehyde  (cytosol)

160. Protein-L-glutamate-O4-methyl-ester acylhydrolase, EC 3.1.1.61
   H2O + Protein glutamate methyl ester <-> H+ + Methanol + Protein glutamate  (cytosol)

161. S-Adenosyl-L-methionine:protein-L-glutamate O-methyltransferase, EC 2.1.1.80
   S-Adenosyl-L-methionine + Protein glutamate -> S-Adenosyl-homocysteine + Protein glutamate methyl ester  (cytosol)

162. Lactose 6-phosphate galactohydrolase, EC 3.2.1.23
   H2O + Lactose-6-phosphate -> Phosphate + H+ + LACT  (cytosol)

163. Lactose galactohydrolase, EC 3.2.1.108, 3.2.1.23
   H2O + LACT -> D-Glucose + Galactose  (cytosol)

164. aldose-1-epimerase, EC 5.1.3.3
   beta D-Galactose <-> Galactose  (cytosol)

165. butanoate:NAD+ delta2-oxidoreductase, EC 1.3.1.31
   NADH + H+ + 2-Butenoate -> NAD + Butyrate  (cytosol)

166. Isomaltose 6-alpha-D-glucanohydrolase, EC 3.2.1.10
   H2O + Brachiose -> 2 D-Glucose  (cytosol)

167. 3-Hydroxy-2-methylpropanoate:NAD+ oxidoreductase, EC 1.1.1.31, 1.1.1.35
   NADH + H+ + 3-Oxo-2-methylpropanoate -> NAD + 3-Hydroxyisobutyrate  (cytosol)

168. Pyrimidine-5'-nucleotide phosphoribo(deoxyribo)hydrolase, EC 3.2.2.10
   H2O + Pyrimidine 5'-nucleotide -> 3 H+ + ribose-5-phosphate + Pyrimidine  (cytosol)

169. Pyrimidine-nucleoside:orthophosphate alpha-D-ribosyltransferase, EC 2.4.2.2
   Phosphate + N-D-Ribosylpyrimidine <-> Pyrimidine + Ribose 1-phosphate  (cytosol)

170. Purine nucleoside:orthophosphate ribosyltransferase, EC 2.4.2.1
   Phosphate + H+ + Nebularine <-> Purine + Ribose 1-phosphate  (cytosol)

171. Shikimate:NADP+ 5-oxidoreductase, EC 1.1.1.25
   NADPH + H+ + 5-Dehydroshikimate -> NADP + Shikimate  (cytosol)

172. Cyclopentanol:NAD+ oxidoreductase, EC 1.1.1.163
   NADH + H+ + Cyclopentanone -> NAD + Cyclopentanol  (cytosol)

173. 5alpha-cholestan-3-one:NADP+ delta7-oxidoreductase, EC 1.3.1.22
   NADPH + H+ + Cholestenone -> NADP + 5alpha-Cholestan-3-one  (cytosol)

174. 2-Acyl-sn-glycero-3-phosphocholine acylhydrolase, EC 3.1.1.5
   H2O + 3-Lysolecithin -> Carboxylic acid + H+ + Glycerophosphocholine  (cytosol)

175. (R)-10-Hydroxystearate 10-hydro-lyase, EC 4.2.1.53
   H2O + Oleate -> (R)-10-Hydroxystearate  (cytosol)

176. D-O-Phosphoserine phosphohydrolase, EC 3.1.3.3
   H2O + D-O-Phosphoserine -> Phosphate + H+ + D-Serine  (cytosol)

177. 2-Propyn-1-al:NAD+ oxidoreductase, EC 1.2.1.3
   H2O + NAD + 2-Propyn-1-al -> NADH + 2 H+ + Propynoate  (cytosol)

178. dTDPglucose 4-epimerase, EC 5.1.3.2
   dTDPglucose <-> dTDP-galactose  (cytosol)

179. 3'-Ribonucleotide phosphohydrolase, EC 3.1.3.6
   H2O + 3'-Ribonucleotide -> Phosphate + H+ + Ribonucleoside  (cytosol)

180. Nucleoside-2',3'-cyclic-phosphate 3'-nucleotidohydrolase, EC 3.1.4.16
   H2O + 2',3'-Cyclic nucleotide -> Nucleoside 3'-phosphate  (cytosol)

181. Galactosylglycerol galactohydrolase, EC 3.2.1.23
   H2O + Galactosylglycerol -> Glycerol + Galactose  (cytosol)

182. (S,S)-Butane-2,3-diol:NAD+ oxidoreductase, EC 1.1.1.76
   NAD + (S,S)-2,3-Butanediol <-> NADH + H+ + (S)-Acetoin  (cytosol)

183. Digalactosylceramide galactohydrolase, EC 3.2.1.22
   H2O + Digalactosylceramide -> Galactose + Cerebroside  (cytosol)

184. N-Acetylmuramoyl-Ala amidohydrolase, EC 3.5.1.28
   H2O + N-Acetylmuramoyl-Ala <-> L-Alanine + N-Acetyl-D-muramoate  (cytosol)

185. N-Acetylmuramoyl-Ala amidohydrolase, EC 3.5.1.28
   H2O + N-Acetylmuramoyl-Ala <-> L-Alanine + N-Acetylmuramate  (cytosol)

186. Trihexosylceramide N-acetylhexosaminohydrolase, EC 3.2.1.52
   H2O + Globoside -> N-Acetyl-D-chondrosamine + Trihexosylceramide  (cytosol)

187. 3-Phospho-D-erythronate hydro-lyase, EC 4.2.1.11
   3-Phospho-D-erythronate <-> H2O + Phosphoenol-4-deoxy-3-tetrulosonate  (cytosol)

188. (S)-4-Amino-5-oxopentanoate:NADP+ 5-oxidoreductase, EC 1.2.1.41
   NADP + Phosphate + L-Glutamate1-semialdehyde <-> NADPH + L-Glutamyl 1-phosphate  (cytosol)

189. Androstan-3alpha,17beta-diol:NAD+ oxidoreductase, EC 1.1.1.53
   NADH + H+ + Androstanolone -> NAD + Androstan-3alpha,17beta-diol  (cytosol)

190. Glycodeoxycholate amidohydrolase, EC 3.5.1.24
   H2O + Glycodeoxycholate <-> Glycine + Deoxycholate  (cytosol)

191. thiazole phosphate synthesis (xylulose 5-phosphate), yeast-specific
   Glycine + H+ + L-Cysteine + D-Xylulose5-phosphate + O-Acetyl-L-homoserine -> 3 H2O + CO2 + NH3 + Pyruvate + Acetate + GABA + 4-Methyl-5--2-phosphoethyl-thiazole  (cytosol)

192. acetyl-phosphate ammonia:thioredoxin disulfide, EC 1.21.4.2
   Phosphate + Glycine + 2 H+ + trdrd -> H2O + NH3 + Acetylphosphate + trdox  (cytosol)

193. acetyl-phosphate methylamine:thioredoxin disulfide, EC 1.21.4.3
   H2O + Methanamine + Acetylphosphate + trdox <-> Phosphate + 2 H+ + Sarcosine + trdrd  (cytosol)

194. cysteine synthase (Thiosulfate), EC 4.2.99.8, 2.5.1.47, 2.5.1.49
   H2S2O3 + O-Acetyl-L-serine + trdrd -> Acetate + Sulfite + L-Cysteine + trdox  (cytosol)

195. peptide-L-methionine:thioredoxin-disulfide S-oxidoreductase, EC 1.8.4.11
   H2O + trdox + Peptide-L-methionine <-> trdrd + Peptide-L-methionine (S)-S-oxide  (cytosol)

196. 2'-Deoxyribonucleoside diphosphate:oxidized-thioredoxin, EC 1.17.4.1
   trdrd + Ribonucleoside diphosphate -> H2O + 2'-Deoxyribonucleoside diphosphate + trdox  (cytosol)

197. L-methionine:thioredoxin-disulfide S-oxidoreductase, EC 1.8.4.11, 1.8.4.13
   H2O + L-Methionine + trdox <-> trdrd + L-Methionine (S)-S-oxide  (cytosol)

198. 2'-Deoxyribonucleoside triphosphate:oxydized-thioredoxin, EC 1.17.4.2
   Ribonucleoside triphosphate + trdrd -> H2O + 2'-Deoxyribonucleoside triphosphate + trdox  (cytosol)

199. peptide-methionine:thioredoxin-disulfide S-oxidoreductase, EC 1.8.4.12
   H2O + trdox + Peptide-L-methionine <-> trdrd + Peptide-L-methionine (R)-S-oxide  (cytosol)

200. Taurodeoxycholate amidohydrolase, EC 3.5.1.24
   H2O + Taurodeoxycholate <-> Taurine + Deoxycholate  (cytosol)

201. 1-(1-Alkenyl)-sn-glycero-3-phosphocholine acylhydrolase, EC 3.1.1.5
   H2O + 1-Alkenylglycerophosphocholine -> H+ + Glycerophosphocholine + Alkenate  (cytosol)

202. ATP:L-methione S-adenosyltransferase, EC 2.5.1.6
   H2O + ATP + Selenomethionine <-> Phosphate + PPi + Se-Adenosylselenomethionine  (cytosol)

203. dTDP-6-deoxy-L-mannose:NADP+ 4-oxidoreductase, EC 1.1.1.133
   NADPH + H+ + GDP-4-oxo-L-rhamnose -> NADP + GDP-L-rhamnose  (cytosol)

204. rxn03282, EC 1.1.1.1
   NAD + 5beta-Cholestane-3alpha,7alpha,26-triol <-> NADH + H+ + 3alpha,7alpha-Dihydroxy-5beta-cholestan-26-al  (cytosol)

205. 3alpha,7alpha-Dihydroxy-5beta-cholestan-26-al:NAD+ oxidoreductase, EC 1.2.1.3
   H2O + NAD + 3alpha,7alpha-Dihydroxy-5beta-cholestan-26-al -> NADH + 2 H+ + 3alpha,7alpha-Dihydroxy-5beta-cholestanate  (cytosol)

206. Selenocystathionine Lysteine-lyase (deaminating), EC 4.4.1.1
   H2O + Selenocystathionine <-> NH3 + 2-Oxobutyrate + Selenocysteine  (cytosol)

207. Bilirubin beta-diglucuronide glucuronosohydrolase, EC 3.2.1.31
   2 H2O + 4 H+ + Bilirubin-bisglucuronoside -> 2 Glucuronate + D-Urobilinogen  (cytosol)

208. Bilirubin beta-diglucuronide glucuronosohydrolase, EC 1.-.-.-, 3.2.1.31
   2 H2O + 6 H+ + Bilirubin-bisglucuronoside + Donor <-> 2 Glucuronate + D-Urobilinogen + Oxidized donor  (cytosol)

209. Undecaprenyl-diphospho-N-acetylmuramoyl-(N-acetylglucosamine)-, EC 6.3.1.2
   ATP + NH3 + Undecaprenyl-diphospho-N-acetylmuramoyl--N-acetylglucosamine-L-ala-D-glu-meso-2-6-diaminopimeloyl-D-ala-D-ala -> ADP + Phosphate + H+ + Undecaprenyl-diphospho-N-acetylmuramoyl-(N-acetylglucosamine)-L-alanyl-D-glutaminyl-meso-2,6-diaminopimeloyl-D-alanyl-D-alanine  (cytosol)

210. Gal-beta1->3GalNAc-beta1->4Gal-beta1->4Glc-beta1->1'Cer, EC 3.2.1.23
   H2O + GA1 -> Galactose + GA2  (cytosol)

211. beta-D-Galactosyl-1,4-beta-D-glucosylceramide, EC 3.2.1.52
   H2O + GA2 -> N-Acetyl-D-chondrosamine + LacCer  (cytosol)

212. rxn03548, EC 1.1.1.1
   trans-3-Chloro-2-propene-1-ol -> 2 H+ + 3-Chloroallyl aldehyde  (cytosol)

213. ADPglucose:sn-glycerol-3-phosphate 2-beta-D-glucosyltransferase, EC 1.2.1.3
   H2O + 3-Chloroallyl aldehyde -> 3 H+ + cis-3-Chloroacrylic acid  (cytosol)

214. rxn03549, EC 1.1.1.1
   cis-3-Chloro-2-propene-1-ol -> 2 H+ + 3-Chloroallyl aldehyde  (cytosol)

215. beta-D-Galactopyranosyl-(13)-N-acetyl-D-hexosamine:phosphate, EC 2.4.1.211
   Phosphate + H+ + Lacto-N-biose <-> N-Acetyl-D-glucosamine + D-Galactose 1-phosphate  (cytosol)

216. D-galactose 1-phosphatase, EC 3.1.3.10
   H2O + D-Galactose 1-phosphate -> Phosphate + H+ + Galactose  (cytosol)

217. trans-hexaprenyltranstransferase, EC 2.5.1.30
   Isopentenyldiphosphate + all-trans-Hexaprenyl diphosphate -> PPi + all-trans-Heptaprenyl diphosphate  (cytosol)

218. nitric oxide, NAD(P)H2:oxygen oxidoreductase, EC 1.14.12.17
   NADH + 2 O2 + 2 NO -> NAD + H+ + 2 Nitrate  (cytosol)

219. Nitrite:(acceptor) oxidoreductase, EC 1.7.99.4
   2 H+ + 2 Cytochrome c2+ + Nitrate -> H2O + Nitrite + 2 Cytochrome c3+  (cytosol)

220. nitric oxide, NADPH2:oxygen oxidoreductase, EC 1.14.12.17
   NADPH + 2 O2 + 2 NO -> NADP + H+ + 2 Nitrate  (cytosol)

221. rxn04286
   dTDP-4-oxo-6-deoxy-D-glucose <-> dTDP-3-oxo-6-deoxy-D-glucose  (cytosol)

222. L-iditol:NAD+ 2-oxidoreductase, EC 1.1.1.14
   NADH + H+ + L-Sorbose -> NAD + L-Iditol  (cytosol)

223. CoA:NADP+ oxidoreductase, EC 1.8.1.14
   NADPH + H+ + CoA-disulfide -> NADP + 2 CoA  (cytosol)

224. di-trans,poly-cis-decaprenyl-diphosphate:isopentenyl-diphosphate, EC 2.5.1.31
   Isopentenyldiphosphate + all trans Decaprenyl diphosphate -> PPi + Bactoprenyl diphosphate  (cytosol)